xanthine and xanthosine salvage in an organism or community that the file does not name
Subsystem of agita_genomic (mishakula-group/Dechloromonas_agitata_GSM), a genome-scale metabolic model of an organism or community that the file does not name. It holds 13 reactions and 2 genes.

1. Adenosine:phosphate alpha-D-ribosyltransferase (PUNP1), EC 2.4.2.1
   Phosphate-c0 + Adenosine-c0 <=> Adenine-c0 + Ribose 1-phosphate-c0  (cytosol)
   Genes: NZ_KI912532_1_2317037_2317753

2. Deoxyadenosine:orthophosphate ribosyltransferase (PUNP2), EC 2.4.2.1
   Phosphate-c0 + Deoxyadenosine-c0 <=> Adenine-c0 + deoxyribose-1-phosphate-c0  (cytosol)
   Genes: NZ_KI912532_1_2317037_2317753

3. Deoxyguanosine:orthophosphate ribosyltransferase (PUNP4), EC 2.4.2.1
   Phosphate-c0 + Deoxyguanosine-c0 <=> Guanine-c0 + deoxyribose-1-phosphate-c0  (cytosol)
   Genes: NZ_KI912532_1_2083391_2083699 or NZ_KI912532_1_2317037_2317753

4. deoxyuridine:orthophosphate 2-deoxy-D-ribosyltransferase (DURIPP), EC 2.4.2.1
   Phosphate-c0 + Deoxyuridine-c0 <=> Uracil-c0 + deoxyribose-1-phosphate-c0  (cytosol)
   Genes: NZ_KI912532_1_2083391_2083699 or NZ_KI912532_1_2317037_2317753

5. Deoxyinosine:orthophosphate ribosyltransferase (PUNP6), EC 2.4.2.1
   Phosphate-c0 + Deoxyinosine-c0 <=> HYXN-c0 + deoxyribose-1-phosphate-c0  (cytosol)
   Genes: NZ_KI912532_1_2083391_2083699 or NZ_KI912532_1_2317037_2317753

6. inosine:phosphate alpha-D-ribosyltransferase (PUNP5), EC 2.4.2.1
   Phosphate-c0 + Inosine-c0 <=> Ribose 1-phosphate-c0 + HYXN-c0  (cytosol)
   Genes: NZ_KI912532_1_2317037_2317753

7. guanosine:phosphate alpha-D-ribosyltransferase (PUNP3), EC 2.4.2.1
   Phosphate-c0 + Guanosine-c0 <=> Ribose 1-phosphate-c0 + Guanine-c0  (cytosol)
   Genes: NZ_KI912532_1_2317037_2317753

8. GMP:diphosphate 5-phospho-alpha-D-ribosyltransferase (GPAR), EC 2.4.2.8
   PRPP-c0 + Guanine-c0 => PPi-c0 + H+-c0 + GMP-c0  (cytosol)

9. purine-nucleoside:phosphate ribosyltransferase (PUNP8), EC 2.4.2.1
   Phosphate-c0 + Nebularine-c0 <=> Ribose 1-phosphate-c0 + Purine-c0  (cytosol)
   Genes: NZ_KI912532_1_2317037_2317753

10. N-Ribosylnicotinamide:orthophosphate ribosyltransferase (PNP), EC 2.4.2.1
   Phosphate-c0 + N-Ribosylnicotinamide-c0 => H+-c0 + Ribose 1-phosphate-c0 + Nicotinamide-c0  (cytosol)
   Genes: NZ_KI912532_1_2317037_2317753

11. Nicotinate D-ribonucleoside:orthophosphate ribosyltransferase (NP1), EC 2.4.2.1
   Phosphate-c0 + Nicotinate D-ribonucleoside-c0 => H+-c0 + Ribose 1-phosphate-c0 + Niacin-c0  (cytosol)
   Genes: NZ_KI912532_1_2317037_2317753

12. Xanthosine:orthophosphate ribosyltransferase (PUNP7), EC 2.4.2.1
   Phosphate-c0 + Xanthosine-c0 => Ribose 1-phosphate-c0 + XAN-c0  (cytosol)
   Genes: NZ_KI912532_1_2317037_2317753

13. XMP:pyrophosphate phosphoribosyltransferase (XPPT), EC 2.4.2.8
   PRPP-c0 + XAN-c0 => PPi-c0 + H+-c0 + XMP-c0  (cytosol)